CARBOX-HYDROX-BUT-CYC in Phycisphaera mikurensis
Subsystem of Phycisphaera-mikurensis (paromita98/RECONSTRUCTION-OF-GENOME-SCALE-METABOLIC-MODEL), a genome-scale metabolic model of Phycisphaera mikurensis. It holds 11 reactions and 7 genes.

- Pyruvate + H2O + ATP → 3 H+ + Phosphate + AMP + Phosphoenolpyruvate in the cytosol. ATP:pyruvate,water phosphotransferase (EC 2.7.9.2), no gene assigned. KEGG R00199; MetaNetX MNXR103140.
- CO2 + H2O + Phosphoenolpyruvate → H+ + Phosphate + Oxaloacetate in the cytosol. phosphate:oxaloacetate carboxy-lyase (adding phosphate;phosphoenolpyruvate-forming) (EC 4.1.1.31), encoded by NC_017080_1_703630_700982. KEGG R00345; MetaNetX MNXR103096.
- NAD + L-Malate ⇌ H+ + NADH + Oxaloacetate in the cytosol. (S)-malate:NAD+ oxidoreductase (EC 1.1.1.37), encoded by NC_017080_1_2152902_2153867. KEGG R00342; MetaNetX MNXR101439.
- L-Malate ⇌ H2O + Fumarate in the cytosol. (S)-malate hydro-lyase (fumarate-forming) (EC 4.2.1.2), encoded by NC_017080_1_1795643_1797055. KEGG R01082; MetaNetX MNXR99705.
- Fumarate + Menaquinol 8 → Succinate + Menaquinone 8 in the cytosol. fumarate reductase (EC 1.3.5.1), encoded by NC_017080_1_1790169_1789537 or NC_017080_1_2702126_2700492.
- ATP + CoA + Succinate ⇌ ADP + Phosphate + Succinyl-CoA in the cytosol. Succinate:CoA ligase (ADP-forming) (EC 6.2.1.5), encoded by NC_017080_1_2636373_2637563 and NC_017080_1_2712057_2711149. KEGG R00405; MetaNetX MNXR104635.
- Fumarate [cytosol] + mql7 [extracellular space] ⇌ Succinate [cytosol] + Menaquinone 7 [extracellular space]. succinate dehydrogenase (menaquinol 7:0 proton) (EC 1.3.5.1), encoded by NC_017080_1_1790169_1789537 or NC_017080_1_2702126_2700492.
- Fumarate + 2-Demethylmenaquinol 8 → Succinate + 2-Demethylmenaquinone 8 in the cytosol. fumarate reductase (EC 1.3.5.1), encoded by NC_017080_1_1790169_1789537 or NC_017080_1_2702126_2700492.
- Fumarate + Menaquinol6 → Succinate + Menaquinone6 in the cytosol. fumarate reductase (EC 1.3.5.1, 1.3.5.4), encoded by NC_017080_1_2702126_2700492.
- Fumarate [cytosol] + methymenaquinol 7 [extracellular space] → Succinate [cytosol] + methylmenaquinone 7 [extracellular space]. succinate dehydrogenase (methylmenaquinol 7: 0proton) (EC 1.3.5.1), encoded by NC_017080_1_1790169_1789537 or NC_017080_1_2702126_2700492.
- H+ + ATP + CoA + Itaconate ⇌ ADP + Phosphate + Itaconyl-CoA in the cytosol. Itaconate:CoA ligase (ADP-forming) (EC 6.2.1.5), encoded by NC_017080_1_2636373_2637563 and NC_017080_1_2712057_2711149. KEGG R02404; MetaNetX MNXR100884.

Genes: NC_017080_1_2152902_2153867, NC_017080_1_703630_700982, NC_017080_1_2636373_2637563, NC_017080_1_2712057_2711149, NC_017080_1_1795643_1797055, NC_017080_1_1790169_1789537, NC_017080_1_2702126_2700492